Exchange and demand reactions in Streptococcus sp. FDAARGOS_522
Subsystem of 2420310.3 (emmamglass/Bacterial_Pathogens_GENRE_Database), a genome-scale metabolic model of Streptococcus sp. FDAARGOS_522. It holds 43 reactions.

Boundary reactions, extracellular, both ways: Ca2+; Mg; Dethiobiotin; TPP; Manganese(IV) oxide; L-Histidine; fructoselysine; carboxymycobactin-T--R8-carbon--final-carbon-is-carboxyl-group; Co3+; fe3; K+; Tetrathionate; Na+; H+; mql7; H2O; L-Alanine; L-Arginine; L-Asparagine; L-Aspartate; L-Cysteine; L-Glutamine; L-Glutamate; Glycine; L-Isoleucine; L-Leucine; L-Lysine; L-Methionine; L-Phenylalanine; L-Proline; L-Serine; L-Threonine; L-Tryptophan; L-Tyrosine; L-Valine; D-Glucose; Co2+; Mn2+; Fe2+; Cl-; O2.
Boundary reactions, cytosol, leaves the system: Biomass.
Boundary reactions, cytosol, both ways: NADH.